One subsystem of 2702.170 (emmamglass/Gardnerella_Pangenome), a genome-scale metabolic model of Gardnerella vaginalis: 3 reactions and 3 genes.
The model file names no subsystems; reactions are grouped by the subsystem or pathway that their identifiers have in BiGG, VMH, KEGG or MetaCyc, so a group may be only a fragment of its pathway.
Identifiers like sff:FOB90_08355 are KEGG genes, often of other species, which seem to stand in for this genome's matching genes.

1. Acetyl-CoA:aralkylamine N-acetyltransferase, EC 2.3.1.87
   Serotonin + Acetyl-CoA → N-Acetylserotonin + CoA + H+  (cytosol)
   Genes: sff:FOB90_08355

2. L-Tryptophan:oxygen 2-oxidoreductase(decarboxylating), EC 1.13.12.3
   O2 + L-Tryptophan → Indole-3-acetamide + H2O + CO2  (cytosol)

3. Indole Acetamide Hydrolase, EC 3.5.1.4
   Indole-3-acetamide + H2O → Indoleacetate + NH3  (cytosol)
   Genes: vei:Veis_0353 or lagg:B0E33_10030

Genes: vei:Veis_0353, lagg:B0E33_10030, sff:FOB90_08355

Subsystem: Tryptophan metabolism